AGORA2 Mycoplasma pneumoniae PI 1428: Pentose and glucuronate interconversions
Organism: Mycoplasma pneumoniae PI 1428
5 reactions and 7 genes.
Reactions are grouped by the subsystem they have in other AGORA2 strains.

reaction | equation | compartment | EC | gene rule | PMID
ATP:D-galacturonate 1-phosphotransferase | ATP + D-Galacturonate ⇌ ADP + D-Galacturonate 1-phosphate | cytoplasm | - | udk [WP_010874918.1] or C897_RS03220 | -
L-ribulose-5-phosphate 3-epimerase | L-Ribulose 5-phosphate ⇌ L-Xylulose 5-phosphate | cytoplasm | - | 1236904.3.589_38.peg | -
L-ribulose-phosphate 4-epimerase | L-Ribulose 5-phosphate ⇌ D-xylulose 5-phosphate(2-) | cytoplasm | 5.1.3.4 | C897_RS02840 | -
UDP-4-deoxy-4-formamido-L-arabinose:undecaprenyl-phosphate 4-deoxy-4-formamido-L-arabinosyltransferase | Uridine 5-diphospho-beta-(4-deoxy-4-formamido-L-arabinose) + Undecaprenyl phosphate ⇌ Undecaprenyl phosphate alpha-L-Ara4FN + UDP | cytoplasm | - | C897_RS00255 | -
xylose isomerase | aldehydo-D-xylose ⇌ D-xylulose | cytoplasm | 5.3.1.5 | WP_010874607.1 or C897_RS01410 | -

Genes: udk, C897_RS03220, 1236904.3.589_38.peg, C897_RS02840, C897_RS00255, WP_010874607.1, C897_RS01410